# De Novo Triacylglycerol Biosynthesis TG(20:2(11Z,14Z)/20:2(11Z,14Z)/24:1(15Z)) (SMP0076485, PW077501)

Organism: Bos taurus
Category: Metabolite Pathway / Metabolic

## Reactions
1. NADH + Dihydroxyacetone phosphate + Hydrogen Ion => NAD + Glycerol 3-phosphate; enzyme: Glycerol-3-phosphate dehydrogenase [NAD(+)], cytoplasmic (GPD1)
2. Eicosadienoyl-CoA + Glycerol 3-phosphate => Coenzyme A + LPA(20:2(11Z,14Z)/0:0); enzyme: Dihydroxyacetone phosphate acyltransferase (GNPAT)
3. Transport: LPA(20:2(11Z,14Z)/0:0) [Mitochondrial Outer Membrane] => LPA(20:2(11Z,14Z)/0:0) [Endoplasmic Reticulum Membrane]
4. Eicosadienoyl-CoA + LPA(20:2(11Z,14Z)/0:0) => Coenzyme A + PA(20:2(11Z,14Z)/20:2(11Z,14Z)); enzyme: 1-acyl-sn-glycerol-3-phosphate acyltransferase alpha (AGPAT1)
5. Water + PA(20:2(11Z,14Z)/20:2(11Z,14Z)) => DG(20:2(11Z,14Z)/20:2(11Z,14Z)/0:0) + Phosphate; enzyme: Lipin 1 (LPIN1)
6. Nervonoyl-CoA + DG(20:2(11Z,14Z)/20:2(11Z,14Z)/0:0) => Coenzyme A + TG(20:2(11Z,14Z)/20:2(11Z,14Z)/24:1(15Z)); enzyme: Diacylglycerol O-acyltransferase 1 (DGAT1)

## Linked pathways
Glycolysis via Dihydroxyacetone phosphate

## Proteins
Glycerol-3-phosphate dehydrogenase [NAD(+)], cytoplasmic (GPD1, Q5EA88); Dihydroxyacetone phosphate acyltransferase (GNPAT, A4IF87); Lipin 1 (LPIN1, E1BPE8); Diacylglycerol O-acyltransferase 1 (DGAT1, Q8MK44); 1-acyl-sn-glycerol-3-phosphate acyltransferase alpha (AGPAT1, Q95JH2)

## Metabolites
Coenzyme A; DG(20:2(11Z,14Z)/20:2(11Z,14Z)/0:0); Dihydroxyacetone phosphate; Eicosadienoyl-CoA; Glycerol 3-phosphate; Hydrogen Ion; LPA(20:2(11Z,14Z)/0:0); NAD; NADH; Nervonoyl-CoA; PA(20:2(11Z,14Z)/20:2(11Z,14Z)); Phosphate; TG(20:2(11Z,14Z)/20:2(11Z,14Z)/24:1(15Z)); Water

## Description
A triglyceride (TG, triacylglycerol, TAG, or triacylglyceride) is an ester derived from glycerol and three fatty acids. Triglycerides are the main constituents of body fat in humans and other animals, as well as vegetable fat. They are also present in the blood to enable the bidirectional transference of adipose fat and blood glucose from the liver, and are a major component of human skin oils (Wikipedia). De novo biosynthesis of triglycerides is also known as the phosphatidic acid pathway, and it is mainly associated with the liver and adipose tissue. All membrane-localized enzymes are coloured dark green in the image. First, dihydroxyacetone phosphate (or glycerone phosphate) from glycolysis is used by the cytosolic enzyme glycerol-3-phosphate dehydrogenase [NAD(+)] to synthesize sn-glycerol 3-phosphate. Second, the mitochondrial outer membrane enzyme glycerol-3-phosphate acyltransferase esterifies an acyl-group to the sn-1 position of sn-glycerol 3-phosphate to form 1-acyl-sn-glycerol 3-phosphate (lysophosphatidic acid or LPA). The next three steps are localized to the endoplasmic reticulum membrane. The enzyme 1-acyl-sn-glycerol-3-phosphate acyltransferase converts LPA into phosphatidic acid (1,2-diacyl-sn-glycerol 3-phosphate) by esterifying an acyl-group to the sn-2 position of the glycerol backbone. Next, magnesium-dependent phosphatidate phosphatase catalyzes the conversion of phosphatidic acid into diacylglycerol. Last, the enzyme diacylglycerol O-acyltransferase synthesizes triacylglycerol from diacylglycerol and a fatty acyl-CoA.

## References
PMID 8944226, PMID 16305752, PMID 11860120, PMID 19393038, PMID 11827942, PMID 12077321